One subsystem of AGORA2 Helicobacter pylori Hp A 16, a genome-scale metabolic model of Helicobacter pylori Hp A 16, version 2.01: 4 reactions and 5 genes.
Reactions are grouped by the subsystem they have in other AGORA2 strains.

reaction | equation | compartment | EC | gene rule | PMID
Retinol Dehydrogenase (All-Trans) | Nicotinamide adenine dinucleotide + All-trans-Retinol <=> proton + Nicotinamide adenine dinucleotide - reduced + All-trans-Retinal | cytoplasm | 1.1.1.1, 1.1.1.105 | AYS11_RS07335 or AYS11_RS02710 | -
Retinol Isomerase (11-Cis) | All-trans-Retinol <=> 11-cis-retinol | cytoplasm | 5.2.1.7 | WP_000161080.1 | -
Long-Chain-Alcohol O-Fatty-Acyltransferase | Palmitoyl-CoA (n-C16:0CoA) + 11-cis-retinol <=> 11-Cis-Retinyl-Palmitate + Coenzyme A | cytoplasm | 2.3.1.75, 2.3.1.76, 2.3.1.135 | AYS11_RS05395 or WP_001191475.1 | -
Acyl-CoA:retinol O-acyltransferase | Acyl coenzyme A + All-trans-Retinol <=> Retinyl Ester + Coenzyme A + proton | cytoplasm | - | WP_001191475.1 or AYS11_RS05395 | -

Subsystem: Vitamin A metabolism